One subsystem of Path2Models BMID000000142526, a genome-scale metabolic model of Streptococcus agalactiae serotype Ia (strain GD201008-001): 12 reactions and 8 genes.
The model assigns no subsystems; reactions are grouped by the KEGG pathway of their KEGG reaction, so a group may be only a fragment of its pathway. Arrows are two-way because the pipeline did not curate directions.

1. pyruvate:thiamin diphosphate acetaldehydetransferase (decarboxylating), EC 1.2.4.1, 2.2.1.6, 4.1.1.1
   H(+) + H(+) + pyruvate + Thiamine diphosphate <=> CO(2) + 2-Hydroxyethyl-ThPP  (intracellular)
   Genes: A964_0881 or A964_0882 or A964_1165 or A964_0883 or A964_0884

2. R03270, EC 1.2.4.1
   H(+) + [Dihydrolipoyllysine-residue acetyltransferase] S-acetyldihydrolipoyllysine + Thiamine diphosphate <=> 2-Hydroxyethyl-ThPP + Enzyme N6-(lipoyl)lysine  (intracellular)
   Genes: A964_0881 or A964_0882 or A964_0883 or A964_0884

3. enzyme N6-(dihydrolipoyl)lysine:NAD+ oxidoreductase, EC 1.8.1.4
   H(+) + NADH(2-) + Enzyme N6-(lipoyl)lysine <=> dihydrolipoylprotein + NAD(+)  (intracellular)
   Genes: A964_0884 or A964_0881 or A964_0882 or A964_0883

4. acetyl-CoA:enzyme N6-(dihydrolipoyl)lysine S-acetyltransferase, EC 2.3.1.12
   dihydrolipoylprotein + acetyl-CoA(4-) <=> CoA + [Dihydrolipoyllysine-residue acetyltransferase] S-acetyldihydrolipoyllysine  (intracellular)
   Genes: A964_0883 or A964_0881 or A964_0882 or A964_0884

5. succinyl-CoA:enzyme N6-(dihydrolipoyl)lysine S-succinyltransferase, EC 2.3.1.61
   dihydrolipoylprotein + succinyl-CoA(5-) <=> CoA + [Dihydrolipoyllysine-residue succinyltransferase] S-succinyldihydrolipoyllysine  (intracellular)
   Genes: A964_0884

6. R03316, EC 1.2.4.2
   [Dihydrolipoyllysine-residue succinyltransferase] S-succinyldihydrolipoyllysine + Thiamine diphosphate <=> 3-Carboxy-1-hydroxypropyl-ThPP + Enzyme N6-(lipoyl)lysine  (intracellular)
   Genes: A964_0884

7. R00621, EC 1.2.4.2
   2 H(+) + 2-oxoglutarate + Thiamine diphosphate <=> CO(2) + 3-Carboxy-1-hydroxypropyl-ThPP  (intracellular)
   Genes: A964_0884

8. pyruvate:ferredoxin 2-oxidoreductase (CoA-acetylating), EC 1.2.7.-, 1.2.7.1
   H(+) + CO(2) + reduced ferredoxin + acetyl-CoA(4-) <=> CoA + oxidized ferredoxin + pyruvate  (intracellular)
   Genes: A964_0338 or A964_0881 or A964_0882 or A964_0883 or A964_0884 or A964_1632

9. 2-oxoglutarate:ferredoxin oxidoreductase (decarboxylating), EC 1.2.7.3
   2 H(+) + CO(2) + 2 reduced ferredoxin + succinyl-CoA(5-) <=> CoA + 2 oxidized ferredoxin + 2-oxoglutarate  (intracellular)
   Genes: A964_0884

10. ATP:oxaloacetate carboxy-lyase (transphosphorylating;phosphoenolpyruvate-forming), EC 4.1.1.49
   CO(2) + ADP + phosphoenolpyruvate <=> ATP + oxaloacetate  (intracellular)
   Genes: A964_0762

11. GTP:oxaloacetate carboxy-lyase (adding GTP;phosphoenolpyruvate-forming), EC 4.1.1.32
   H(+) + oxaloacetate + GTP <=> CO(2) + GDP(2-) + phosphoenolpyruvate  (intracellular)
   Genes: A964_0762

12. ITP:oxaloacetate carboxy-lyase (adding ITP; phosphoenolpyruvate-forming), EC 4.1.1.32, 4.1.1.49
   H(+) + CO(2) + phosphoenolpyruvate + IDP <=> ITP(3-) + oxaloacetate  (intracellular)
   Genes: A964_0762

Genes: A964_0881, A964_0882, A964_1165, A964_0883, A964_0884, A964_0338, A964_1632, A964_0762

Subsystem: Citrate cycle (TCA cycle)